One subsystem of AGORA2 Ureaplasma urealyticum 4318, a genome-scale metabolic model of Ureaplasma urealyticum 4318, version 2.01: 89 reactions and 113 genes.

reaction | equation | compartment | EC | gene rule | PMID
Demand for ATP, Cytosolic | ATP + Water → ADP + proton + hydrogenphosphate | cytosol | - | - | -
DNA replication | → DNA replication | cytosol | - | unknown gene and US7_RS0102705 and unknown gene and US7_RS0101590 and US7_RS0100360 and US7_RS0102875 and US7_RS0103080 and US7_RS0100290 and US7_RS0103230 and US7_RS0101930 and (US7_RS0102290 or WP_004025516.1) and US7_RS0102880 and US7_RS0103485 and US7_RS0101670 and unknown gene and (WP_004026228.1 or US7_RS0102540) and unknown gene and (US7_RS0101555 or US7_RS0100275 or US7_RS0101475) and (WP_004025553.1 or US7_RS0100345) and (WP_004026018.1 or US7_RS0102615) and US7_RS0102965 and (WP_004026255.1 or US7_RS0101865) and (US7_RS0100350 or WP_004025678.1) | -
Protein biosynthesis | → Protein biosynthesis | cytosol | - | US7_RS0102130 and US7_RS0101610 and US7_RS0101110 and US7_RS0100870 and US7_RS0102135 and US7_RS0101090 and US7_RS0100835 and US7_RS0101035 and US7_RS0100875 and US7_RS0100830 and US7_RS0102450 and US7_RS0101070 and US7_RS0103430 and US7_RS0100985 and US7_RS0100620 and US7_RS0100935 and unknown gene and US7_RS0101060 and US7_RS0102280 and US7_RS0101080 and US7_RS0103200 and US7_RS0102660 and US7_RS0103065 and US7_RS0101065 and US7_RS0102285 and US7_RS0101030 and US7_RS0102230 and US7_RS0102455 and (US7_RS0100215 or US7_RS0102240) and US7_RS0101100 and US7_RS0100995 and US7_RS0102250 and US7_RS0101105 and US7_RS0101055 and US7_RS0102390 and US7_RS0102255 and US7_RS0101050 and US7_RS0101040 and US7_RS0101230 and US7_RS0101095 and US7_RS0101870 and US7_RS0102610 and US7_RS0102740 and US7_RS0101270 and US7_RS0101085 and US7_RS0101240 and US7_RS0101125 and US7_RS0101565 and US7_RS0100600 and (WP_004025631.1 or US7_RS0103465) and unknown gene and US7_RS0101310 and unknown gene and US7_RS0102195 and US7_RS0101415 and US7_RS0102940 and US7_RS0101045 and US7_RS0101120 and unknown gene and US7_RS0101000 and US7_RS0103435 and US7_RS0102585 and US7_RS0102295 and (US7_RS0102190 or US7_RS0102200) and US7_RS0100440 and US7_RS0101220 and US7_RS0101075 and US7_RS0102665 and US7_RS0101135 and US7_RS0101005 and (US7_RS0100370 or WP_004026004.1) and US7_RS0102620 and US7_RS0100630 and US7_RS0102380 and US7_RS0102245 and US7_RS0101130 and US7_RS0101115 | -
RNA transcription | → RNA transcription | cytosol | - | unknown genes and US7_RS0102385 and US7_RS0101265 and unknown genes and US7_RS0100990 and (US7_RS0102605 or WP_004025778.1) and US7_RS0101355 and US7_RS0101350 and US7_RS0102860 and US7_RS0103020 | -
Boundary reactions, cytosol, leaves the system: 5-deoxyribose.
Boundary reactions, extracellular space, both ways: 2-Demethylmenaquinone 8; Acetate; Acetaldehyde; Adenine; L-alanine; L-alanyl-L-aspartate; L-alanyl-L-glutamine; L-alanyl-L-glutamate; L-alanylglycine; L-alanyl-L-histidine; L-alanyl-L-leucine; L-alanyl-L-threonine; L-arginine; L-aspartate; calcium(2+); Cadmium; L-cysteinylglycine; Chloride; Carbon dioxide; Co2+; Cu2+; 2-deoxyadenosine; Deoxycytidine; Gemcitabine; 2,2-Difluorodeoxyuridine; dTTP; Fe2+; Fe3+; Ferrichrome; Folate; Formate; L-glutamate; Glycyl-L-asparagine; Glycyl-L-aspartate; Glycerol; Glycerol 3-phosphate; Gly-Cys; Glycyl-L-glutamine; Glycyl-L-glutamate; Glycylleucine; Glycyl-L-methionine; Glycylphenylalanine; Glycylproline; Glycyl-L-tyrosine; Guanosine; Reduced glutathione; proton; Water; Hg2+; L-histidine; L-isoleucine; potassium; L-leucine; L-lysine; L-methionine; L-methionyl-L-alanine; magnesium; Mn2+; Menaquinone 8; Nicotinate; Ammonium; O2; octadecanoate (n-C18:0); Lead; L-phenylalanine; Protoheme; hydrogenphosphate; (R)-Pantothenate; L-proline; Putrescine; Ubiquinone-8; Riboflavin; Siroheme; sulfate; Spermidine; Thiamin; L-threonine; Thymidine; L-tryptophan; L-tyrosine; Urea; L-valine; Zinc.
Boundary reactions, cytosol, both ways: Produced biomass.

Subsystem: Exchange/demand reaction